blankName (QuantitativeBiology/ai-hackathon-humangem): Nicotinate and nicotinamide metabolism
Organism: Homo sapiens
36 reactions and 46 genes.

1. Isocitrate:NADP+ oxidoreductase (decarboxylating), EC 1.1.1.42
   isocitrate + NADP+ ⇌ AKG + CO2 + NADPH  (peroxisome)
   Genes: IDH1
   Evidence: PMID 15173171, 10521434

2. NADH:ferricytochrome-b5 oxidoreductase, EC 1.6.2.2
   2 ferricytochrome B5 + NADH ⇌ 2 ferrocytochrome B5 + H+ + NAD+  (cytosol)
   Genes: CYB5R4 or CYB5R3 or CYB5R1 or CYB5R2 or CYB5R5
   Evidence: PMID 2500149, 6841358, 7294831, 8143727

3. 3-Hydroxyanthranilate:oxygen 3,4-oxidoreductase (decyclizing), EC 1.13.11.6
   3-hydroxyanthranilate + O2 → 2-amino-3-carboxymuconate semialdehyde + H+  (cytosol)
   Genes: HAAO
   Evidence: PMID 12007609

4. Nicotinate-nucleotide:pyrophosphate phosphoribosyltransferase (carboxylating), EC 2.4.2.19
   2 H+ + PRPP + quinolinate → CO2 + nicotinate ribonucleotide + PPi  (cytosol)
   Genes: QPRT
   Evidence: PMID 17868694

5. nicotinate D-ribonucleotide phosphohydrolase, EC 3.1.3.5
   H2O + nicotinate ribonucleotide → nicotinate D-ribonucleoside + Pi  (cytosol)
   Genes: ACP3 or NT5C2 or NT5C1A or NT5C3A or NT5C or NT5E or NT5C3B or RBAK or NT5C1B or NT5M
   Evidence: PMID 11690631, 17405878, 6284244, 7999131

6. ATP:beta-D-ribosylnicotinate 5-phosphotransferase
   ATP + nicotinate D-ribonucleoside → ADP + H+ + nicotinate ribonucleotide  (cytosol)
   Genes: NMRK2 or NMRK1

7. ATP:nicotinamide-nucleotide adenylyltransferase, EC 2.7.7.1, 2.7.7.18
   ATP + H+ + nicotinate ribonucleotide → deamido-NAD + PPi  (cytosol)
   Genes: NMNAT2 or NMNAT3 or NMNAT1

8. Deamino-NAD+ nucleotidohydrolase, EC 3.6.1.22, 3.6.1.9
   deamido-NAD + H2O → AMP + 2 H+ + nicotinate ribonucleotide  (cytosol)
   Genes: NUDT12 or ENPP3 or ENPP1
   Evidence: PMID 11579996, 11946484

9. Deamido-NAD+:L-glutamine amido-ligase (AMP-forming), EC 6.3.5.1
   ATP + deamido-NAD + glutamine + H2O → AMP + glutamate + H+ + NAD+ + PPi  (cytosol)
   Genes: NADSYN1
   Evidence: PMID 11947665, 12547821, 2107886

10. deamido-NAD+:ammonia ligase (AMP-forming), EC 6.3.5.1
   ATP + deamido-NAD + NH3 → AMP + NAD+ + PPi  (cytosol)
   Genes: NADSYN1

11. Nicotinate D-ribonucleoside:orthophosphate ribosyltransferase, EC 2.4.2.1
   nicotinate D-ribonucleoside + Pi → H+ + nicotinate + ribose-1-phosphate  (cytosol)
   Genes: PNP
   Evidence: PMID 2301, 37803

12. 5-phospho-alpha-D-ribose 1-diphosphate:nicotinate ligase (ADP, diphosphate-forming), EC 2.4.2.11
   H+ + nicotinate + PRPP → nicotinate ribonucleotide + PPi  (cytosol)
   Genes: NAPRT
   Evidence: PMID 17604275

13. MAR08791, EC 2.4.2.1
   H+ + nicotinamide + ribose-1-phosphate ⇌ nicotinamide ribonucleoside + Pi  (cytosol)
   Genes: PNP

14. MAR04265, EC 2.7.1.22
   ATP + nicotinamide ribonucleoside → ADP + H+ + nicotinamide D-ribonucleotide  (cytosol)
   Genes: NMRK2 or NMRK1

15. nicotinamide-D-ribonucleotide amidohydrolase, EC 3.5.1.42
   H2O + nicotinamide D-ribonucleotide → H+ + NH3 + nicotinate ribonucleotide  (cytosol)
   Evidence: PMID 7021549

16. MAR04264, EC 3.1.3.5
   H2O + nicotinamide D-ribonucleotide → nicotinamide ribonucleoside + Pi  (cytosol)
   Genes: ACP3 or NT5C2 or NT5C1A or NT5C3A or NT5C or NT5E or NT5C3B or NT5C1B or NT5M

17. Nicotinamide-Nucleotide Adenylyltransferase, EC 2.7.4.6
   ATP + H+ + nicotinamide D-ribonucleotide → NAD+ + PPi  (cytosol)
   Genes: NMNAT2 or NMNAT3

18. MAR04263, EC 3.6.1.22
   H2O + NAD+ → AMP + 2 H+ + nicotinamide D-ribonucleotide  (cytosol)
   Genes: NUDT12

19. MAR04267, EC 2.7.7.1
   ATP + H+ + nicotinamide D-ribonucleotide → NAD+ + PPi  (mitochondria)
   Genes: NMNAT2 or NMNAT3 or NMNAT1

20. ATP:NAD+ 2'-phosphotransferase, EC 2.7.1.23
   ATP + NAD+ → ADP + H+ + NADP+  (mitochondria)
   Genes: NADK2
   Evidence: PMID 11594753

21. ATP:NAD+ 2'-phosphotransferase, EC 2.7.1.23
   ATP + NAD+ → ADP + H+ + NADP+  (cytosol)
   Genes: NADK
   Evidence: PMID 11594753

22. NADP+ 2'-phosphohydrolase, EC 3.1.3.2
   H2O + NADP+ → NAD+ + Pi  (cytosol)
   Genes: ACP3 or ACP5 or ACP4 or PXYLP1 or ACP6 or ACP7

23. ATP:nicotinamide-nucleotide adenylyltransferase, EC 2.7.7.1
   ATP + H+ + nicotinate ribonucleotide → deamido-NAD + PPi  (nucleus)
   Genes: NMNAT1

24. deamido-NAD+:ammonia ligase (AMP-forming), EC 6.3.5.1
   ATP + deamido-NAD + NH3 → AMP + NAD+ + PPi  (nucleus)
   Genes: NADSYN1

25. NAD+ glycohydrolase, EC 3.2.2.5
   H2O + NAD+ → ADP-ribose + H+ + nicotinamide  (extracellular)
   Genes: CD38 or BST1

26. NAD+ glycohydrolase, EC 3.2.2.5
   H2O + NAD+ → ADP-ribose + H+ + nicotinamide  (cytosol)
   Genes: CD38 or BST1

27. nicotinamide-D-ribonucleotide:diphosphate phospho-alpha-D-ribosyltransferase, EC 2.4.2.12
   H+ + nicotinamide + PRPP → nicotinamide D-ribonucleotide + PPi  (cytosol)
   Genes: NAMPT
   Evidence: PMID 12555668, 1443581, 14612543, 4344987, 6176238

28. S-Adenosyl-L-methionine:nicotinamide N-methyltransferase, EC 2.1.1.1
   nicotinamide + SAM → 1-methylnicotinamide + SAH  (cytosol)
   Genes: NNMT

29. Aldehyde:oxygen oxidoreductase, EC 1.2.3.1
   1-methylnicotinamide + H2O + O2 → H+ + H2O2 + N1-methyl-4-pyridone-5-carboxamide  (cytosol)
   Genes: AOX1

30. Aldehyde:oxygen oxidoreductase, EC 1.2.3.1
   1-methylnicotinamide + H2O + O2 → H+ + H2O2 + N1-methyl-2-pyridone-5-carboxamide  (cytosol)
   Genes: AOX1

31. NAD+:protein-L-arginine ADP-D-ribosyltransferase, EC 2.4.2.31
   [protein]-L-arginine + NAD+ → [protein]-omega-N-(ADP-D-ribosyl)-L-arginine + H+ + nicotinamide  (cytosol)
   Genes: SIRT6 or ART4 or ART1 or ART3 or ART5

32. NAD+:protein-L-arginine ADP-D-ribosyltransferase, EC 2.4.2.31
   [protein]-L-arginine + H2O + NAD+ → [protein] + H+ + N(omega)-(ADP-D-ribosyl)-L-arginine + nicotinamide  (cytosol)
   Genes: SIRT6 or ART4 or ART1 or ART3 or ART5

33. NADP+:nicotinate ADP-ribosyltransferase, EC 3.2.2.5
   H2O + NADP+ → ADP-ribose-2-phosphate + H+ + nicotinamide  (cytosol)
   Genes: CD38 or BST1

34. NADP+:nicotinate ADP-ribosyltransferase, EC 3.2.2.5
   H2O + NADP+ → ADP-ribose-2-phosphate + H+ + nicotinamide  (extracellular)
   Genes: CD38 or BST1

35. MAR08790, EC 2.7.7.1
   ATP + H+ + nicotinamide D-ribonucleotide → NAD+ + PPi  (nucleus)
   Genes: NMNAT1

36. Nicotinate-Nucleotide Adenylyltransferase, Mitochondrial, EC 2.7.7.18
   ATP + H+ + nicotinate ribonucleotide → PPi + deamido-NAD  (mitochondria)
   Genes: NMNAT3
   Evidence: PMID 12574164

Genes: IDH1, CYB5R4, CYB5R3, CYB5R1, CYB5R2, CYB5R5, HAAO, QPRT, ACP3, NT5C2, NT5C1A, NT5C3A, NT5C, NT5E, NT5C3B, RBAK, NT5C1B, NT5M, NMRK2, NMRK1, NAPRT, NUDT12, ENPP3, ENPP1, NMNAT2, NMNAT3, NMNAT1, NADSYN1, NAMPT, NADK2, NADK, ACP5, ACP4, PXYLP1, ACP6, ACP7, PNP, CD38, BST1, SIRT6, ART4, ART1, ART3, ART5, NNMT, AOX1